GDP-glucose biosynthesis in an organism or community that the file does not name
Subsystem of BP (cumbof/muODE), a genome-scale metabolic model of an organism or community that the file does not name. It holds 42 reactions and 2 genes.

1. ATP:D-glucose 6-phosphotransferase (rxn00216_c0), EC 2.7.1.1, 2.7.1.2
   D-Glucose + ATP -> H+ + ADP + D-glucose-6-phosphate  (cytosol)
   Genes: ABXX02000003_1_392

2. alpha-D-Glucose 1-phosphate 1,6-phosphomutase (rxn00704_c0), EC 5.4.2.2
   Glucose-1-phosphate <-> D-glucose-6-phosphate  (cytosol)
   Genes: ABXX02000001_1_243

3. ITP:D-glucose 6-phosphotransferase (rxn00518_c0), EC 2.7.1.1, 2.7.1.2
   D-Glucose + ITP -> H+ + D-glucose-6-phosphate + IDP  (cytosol)
   Genes: ABXX02000003_1_392

4. ATP:D-fructose 6-phosphotransferase (rxn00547_c0), EC 2.7.1.1, 2.7.1.2
   ATP + D-Fructose -> H+ + ADP + D-fructose-6-phosphate  (cytosol)
   Genes: ABXX02000003_1_392

5. ITP:D-fructose 6-phosphotransferase (rxn00635_c0), EC 2.7.1.1, 2.7.1.2
   D-Fructose + ITP -> H+ + IDP + D-fructose-6-phosphate  (cytosol)
   Genes: ABXX02000003_1_392

6. D-Ribose 1,5-phosphomutase (rxn00778_c0), EC 5.4.2.2
   Ribose 1-phosphate <-> ribose-5-phosphate  (cytosol)
   Genes: ABXX02000001_1_243

7. dATP:D-glucose 6-phosphotransferase (rxn00841_c0), EC 2.7.1.1, 2.7.1.2
   D-Glucose + dATP -> H+ + D-glucose-6-phosphate + dADP  (cytosol)
   Genes: ABXX02000003_1_392

8. dATP:D-fructose 6-phosphotransferase (rxn00842_c0), EC 2.7.1.1, 2.7.1.2
   D-Fructose + dATP -> H+ + D-fructose-6-phosphate + dADP  (cytosol)
   Genes: ABXX02000003_1_392

9. ATP:D-mannose 6-phosphotransferase (rxn00975_c0), EC 2.7.1.1, 2.7.1.2
   ATP + D-Mannose -> H+ + ADP + D-mannose-6-phosphate  (cytosol)
   Genes: ABXX02000003_1_392

10. ITP:D-mannose 6-phosphotransferase (rxn00976_c0), EC 2.7.1.1, 2.7.1.2
   ITP + D-Mannose -> H+ + IDP + D-mannose-6-phosphate  (cytosol)
   Genes: ABXX02000003_1_392

11. dATP:D-mannose 6-phosphotransferase (rxn00978_c0), EC 2.7.1.1, 2.7.1.2
   dATP + D-Mannose -> H+ + dADP + D-mannose-6-phosphate  (cytosol)
   Genes: ABXX02000003_1_392

12. ATP:beta-D-glucose 6-phosphotransferase (rxn01169_c0), EC 2.7.1.1, 2.7.1.2
   beta-D-Glucose + ATP -> H+ + ADP + beta-D-Glucose 6-phosphate  (cytosol)
   Genes: ABXX02000003_1_392

13. alpha-D-glucose 1,6-phosphomutase (rxn12204_c0), EC 5.4.2.2
   Glucose-1-phosphate <-> beta-D-Glucose 6-phosphate  (cytosol)
   Genes: ABXX02000001_1_243

14. ATP:D-glucosamine 6-phosphotransferase (rxn01439_c0), EC 2.7.1.1, 2.7.1.2
   ATP + GLUM -> H+ + ADP + D-Glucosamine phosphate  (cytosol)
   Genes: ABXX02000003_1_392

15. ITP:D-glucosamine 6-phosphotransferase (rxn01442_c0), EC 2.7.1.1, 2.7.1.2
   ITP + GLUM -> H+ + IDP + D-Glucosamine phosphate  (cytosol)
   Genes: ABXX02000003_1_392

16. dATP:D-glucosamine 6-phosphotransferase (rxn01443_c0), EC 2.7.1.1, 2.7.1.2
   dATP + GLUM -> H+ + D-Glucosamine phosphate + dADP  (cytosol)
   Genes: ABXX02000003_1_392

17. ATP:D-hexose 6-phosphotransferase (rxn02042_c0), EC 2.7.1.1, 2.7.1.2
   ATP + D-Hexose -> ADP + D-Hexose 6-phosphate  (cytosol)
   Genes: ABXX02000003_1_392

18. ITP:D-hexose 6-phosphotransferase (rxn02043_c0), EC 2.7.1.1, 2.7.1.2
   ITP + D-Hexose -> IDP + D-Hexose 6-phosphate  (cytosol)
   Genes: ABXX02000003_1_392

19. dATP:D-hexose 6-phosphotransferase (rxn02044_c0), EC 2.7.1.1, 2.7.1.2
   dATP + D-Hexose -> dADP + D-Hexose 6-phosphate  (cytosol)
   Genes: ABXX02000003_1_392

20. ATP:D-hexose 6-phosphotransferase (rxn02057_c0), EC 2.7.1.1, 2.7.1.2
   ATP + Sorbitol -> H+ + ADP + Sorbitol 6-phosphate  (cytosol)
   Genes: ABXX02000003_1_392

21. ITP:D-hexose 6-phosphotransferase (rxn02059_c0), EC 2.7.1.1, 2.7.1.2
   ITP + Sorbitol -> H+ + IDP + Sorbitol 6-phosphate  (cytosol)
   Genes: ABXX02000003_1_392

22. dATP:D-hexose 6-phosphotransferase (rxn02060_c0), EC 2.7.1.1, 2.7.1.2
   Sorbitol + dATP -> H+ + dADP + Sorbitol 6-phosphate  (cytosol)
   Genes: ABXX02000003_1_392

23. alpha-D-Hexose 1-phosphate 1,6-phosphomutase (rxn02379_c0), EC 5.4.2.2
   alpha-D-Hexose 1-phosphate <-> alpha-D-Hexose 6-phosphate  (cytosol)
   Genes: ABXX02000001_1_243

24. ITP:D-glucose 6-phosphotransferase (rxn15058_c0), EC 2.7.1.1, 2.7.1.2
   ITP + ALPHA-D-GLUCOSE -> H+ + IDP + 6-O-phosphonato-alpha-D-glucopyranose  (cytosol)
   Genes: ABXX02000003_1_392

25. ITP:D-glucose 6-phosphotransferase (rxn15059_c0), EC 2.7.1.1, 2.7.1.2
   beta-D-Glucose + ITP -> H+ + IDP + beta-D-Glucose 6-phosphate  (cytosol)
   Genes: ABXX02000003_1_392

26. ATP:D-fructose 6-phosphotransferase (rxn15081_c0), EC 2.7.1.1, 2.7.1.2
   ATP + D-Fructose -> H+ + ADP + 6-O-phosphonato-beta-D-fructofuranose  (cytosol)
   Genes: ABXX02000003_1_392

27. ITP:D-fructose 6-phosphotransferase (rxn15084_c0), EC 2.7.1.1, 2.7.1.2
   D-Fructose + ITP -> H+ + IDP + 6-O-phosphonato-beta-D-fructofuranose  (cytosol)
   Genes: ABXX02000003_1_392

28. D-Ribose 1,5-phosphomutase (rxn15115_c0), EC 5.4.2.2
   Ribose 1-phosphate <-> alpha-D-Ribose 5-phosphate  (cytosol)
   Genes: ABXX02000001_1_243

29. dATP:D-glucose 6-phosphotransferase (rxn15148_c0), EC 2.7.1.1, 2.7.1.2
   dATP + ALPHA-D-GLUCOSE -> H+ + dADP + 6-O-phosphonato-alpha-D-glucopyranose  (cytosol)
   Genes: ABXX02000003_1_392

30. dATP:D-glucose 6-phosphotransferase (rxn15149_c0), EC 2.7.1.1, 2.7.1.2
   beta-D-Glucose + dATP -> H+ + dADP + beta-D-Glucose 6-phosphate  (cytosol)
   Genes: ABXX02000003_1_392

31. dATP:D-fructose 6-phosphotransferase (rxn15150_c0), EC 2.7.1.1, 2.7.1.2
   D-Fructose + dATP -> H+ + dADP + 6-O-phosphonato-beta-D-fructofuranose  (cytosol)
   Genes: ABXX02000003_1_392

32. ATP:D-mannose 6-phosphotransferase (rxn15173_c0), EC 2.7.1.1, 2.7.1.2
   ATP + ALPHA-D-MANNOSE -> H+ + ADP + D-mannose-6-phosphate  (cytosol)
   Genes: ABXX02000003_1_392

33. ATP:D-mannose 6-phosphotransferase (rxn15174_c0), EC 2.7.1.1, 2.7.1.2
   ATP + beta-D-Mannose -> H+ + ADP + D-mannose-6-phosphate  (cytosol)
   Genes: ABXX02000003_1_392

34. ITP:D-mannose 6-phosphotransferase (rxn15175_c0), EC 2.7.1.1, 2.7.1.2
   ITP + ALPHA-D-MANNOSE -> H+ + IDP + D-mannose-6-phosphate  (cytosol)
   Genes: ABXX02000003_1_392

35. ITP:D-mannose 6-phosphotransferase (rxn15176_c0), EC 2.7.1.1, 2.7.1.2
   ITP + beta-D-Mannose -> H+ + IDP + D-mannose-6-phosphate  (cytosol)
   Genes: ABXX02000003_1_392

36. dATP:D-mannose 6-phosphotransferase (rxn15180_c0), EC 2.7.1.1, 2.7.1.2
   dATP + ALPHA-D-MANNOSE -> H+ + dADP + D-mannose-6-phosphate  (cytosol)
   Genes: ABXX02000003_1_392

37. dATP:D-mannose 6-phosphotransferase (rxn15181_c0), EC 2.7.1.1, 2.7.1.2
   dATP + beta-D-Mannose -> H+ + dADP + D-mannose-6-phosphate  (cytosol)
   Genes: ABXX02000003_1_392

38. ATP:alpha-D-glucose 6-phosphotransferase (rxn15249_c0), EC 2.7.1.1, 2.7.1.2
   ATP + ALPHA-D-GLUCOSE -> H+ + ADP + 6-O-phosphonato-alpha-D-glucopyranose  (cytosol)
   Genes: ABXX02000003_1_392

39. ATP:D-glucosamine 6-phosphotransferase (rxn15284_c0), EC 2.7.1.1, 2.7.1.2
   ATP + beta-D-Glucosamine -> H+ + ADP + D-Glucosamine phosphate  (cytosol)
   Genes: ABXX02000003_1_392

40. ITP:D-glucosamine 6-phosphotransferase (rxn15287_c0), EC 2.7.1.1, 2.7.1.2
   ITP + beta-D-Glucosamine -> H+ + IDP + D-Glucosamine phosphate  (cytosol)
   Genes: ABXX02000003_1_392

41. dATP:D-glucosamine 6-phosphotransferase (rxn15288_c0), EC 2.7.1.1, 2.7.1.2
   dATP + beta-D-Glucosamine -> H+ + D-Glucosamine phosphate + dADP  (cytosol)
   Genes: ABXX02000003_1_392

42. ATP:D-fructose 6-phosphotransferase (rxn15435_c0), EC 2.7.1.1, 2.7.1.2
   ATP + FRUCTOSE -> H+ + ADP + 6-O-phosphonato-beta-D-fructofuranose  (cytosol)
   Genes: ABXX02000003_1_392

Genes: ABXX02000003_1_392, ABXX02000001_1_243